Phenylpropanoid biosynthesis in Ethanoligenens harbinense (strain DSM 18485 / JCM 12961 / CGMCC 1.5033 / YUAN-3)
Subsystem of Path2Models BMID000000140626, a genome-scale metabolic model of Ethanoligenens harbinense (strain DSM 18485 / JCM 12961 / CGMCC 1.5033 / YUAN-3). It holds 2 reactions and 2 genes.
The model assigns no subsystems; reactions are grouped by the KEGG pathway of their KEGG reaction, so a group may be only a fragment of its pathway. Arrows are two-way because the pipeline did not curate directions.

reaction | equation | compartment | EC | gene rule | PMID
MNXR942_i: beta-D-Glucosyl-2-coumarinate glucohydrolase | H2O + cis-beta-D-glucosyl-2-hydroxycinnamate ⇌ cis-2-coumarate + D-glucopyranose | intracellular | 3.2.1.21 | Ethha_0897 or Ethha_1453 | -
MNXR15869_i: R04999 | H2O + coumarin ⇌ H(+) + cis-2-coumarate | intracellular | - | - | -